One subsystem of Ruminococcus flavefaciens_17 (mohammadrezazargar/cowmunity1.0), a genome-scale metabolic model of Ruminococcus flavefaciens 17: 3 reactions and 2 genes.
The model file names no subsystems; reactions are grouped by the subsystem or pathway that their identifiers have in BiGG, VMH, KEGG or MetaCyc, so a group may be only a fragment of its pathway.

1. N2-(D-1-carboxylethyl)-L-lysine:NADP+ oxidoreductase (L-lysine-forming), EC 1.5.1.16
   H2O + NADP + Lysopine <=> NADPH + Pyruvate + L-Lysine + H+  (cytosol_0)
   Genes: fig|1030842.4.peg.872

2. L-lysine carboxy-lyase (cadaverine-forming), EC 4.1.1.18
   L-Lysine + H+ => CO2 + Cadaverine  (cytosol_0)
   Genes: fig|1030842.4.peg.2970

3. 6-Amino-2-oxohexanoate cyclation
   2-Oxo-6-aminocaproate => H2O + H+ + delta1-Piperideine-2-carboxylate  (cytosol_0)
   Genes: unknown gene

Subsystem: Lysine degradation